A KEGG organism pathway
Organism: Paenibacillus sp. E222 (Prokaryotes > Bacteria > Bacilli > Paenibacillus)
Derived from the reference map by orthology, which does not show that the pathway is active here.

## Reaction sequence 1
1. D-Galacturonate <=> D-Tagaturonate (R01983, EC 5.3.1.12). Catalysed by glucuronate isomerase: uxaC (HW560_07530).
2. D-Tagaturonate => D-Altronate. D-Altronate + NAD+ <=> D-Tagaturonate + NADH + H+ (R02555, EC 1.1.1.58). Catalysed by tagaturonate reductase: HW560_27320.
3. D-Altronate => 2-Dehydro-3-deoxy-D-gluconate. D-Altronate <=> 2-Dehydro-3-deoxy-D-gluconate + H2O (R01540, EC 4.2.1.7). Catalysed by altronate hydrolase: HW560_27315.
4. 2-Dehydro-3-deoxy-D-gluconate <=> 2-Dehydro-3-deoxy-6-phospho-D-gluconate. ATP + 2-Dehydro-3-deoxy-D-gluconate <=> ADP + 2-Dehydro-3-deoxy-6-phospho-D-gluconate (R01541, EC 2.7.1.45). Catalysed by 2-dehydro-3-deoxygluconokinase: HW560_12655, HW560_24595.
5. 2-Dehydro-3-deoxy-6-phospho-D-gluconate <=> Pyruvate + D-Glyceraldehyde 3-phosphate. 2-Dehydro-3-deoxy-6-phospho-D-gluconate <=> D-Glyceraldehyde 3-phosphate + Pyruvate (R05605, EC 4.1.2.14). Catalysed by 2-dehydro-3-deoxyphosphogluconate aldolase / (4S)-4-hydroxy-2-oxoglutarate aldolase: HW560_10285, HW560_12660.

## Further reactions
  UDP-glucose <=> UDP-glucuronate. UDP-glucose + H2O + 2 NAD+ <=> UDP-glucuronate + 2 NADH + 2 H+ (R00286, EC 1.1.1.22). Catalysed by UDPglucose 6-dehydrogenase: HW560_31890.
  beta-D-Glucuronoside => D-Glucuronate. H2O + beta-D-Glucuronoside <=> D-Glucuronate + Alcohol (R01478, EC 3.2.1.31). Catalysed by beta-glucuronidase: HW560_22215.
  Xylitol <=> D-Xylulose. Xylitol + NAD+ <=> D-Xylulose + NADH + H+ (R01896, EC 1.1.1.14). Catalysed by L-iditol 2-dehydrogenase: HW560_22455.
  D-Xylulose <=> D-Xylulose 5-phosphate. ATP + D-Xylulose <=> ADP + D-Xylulose 5-phosphate (R01639, EC 2.7.1.17). Catalysed by xylulokinase: xylB (HW560_10270).
  D-Glucose 1-phosphate => UDP-glucose. UTP + D-Glucose 1-phosphate <=> Diphosphate + UDP-glucose (R00289, EC 2.7.7.9). Catalysed by UTP--glucose-1-phosphate uridylyltransferase: galU (HW560_09035), galU (HW560_24625), galU (HW560_31950).
  D-Glucuronate <=> D-Fructuronate (R01482, EC 5.3.1.12). Catalysed by glucuronate isomerase: uxaC.
  D-Mannonate <=> 2-Dehydro-3-deoxy-D-gluconate. D-Mannonate <=> 2-Dehydro-3-deoxy-D-gluconate + H2O (R05606, EC 4.2.1.8). Catalysed by mannonate dehydratase: uxuA (HW560_22490); mannonate dehydratase: HW560_23450.
  L-Xylulose <=> L-Xylulose 1-phosphate. ATP + L-Xylulose <=> ADP + L-Xylulose 1-phosphate (R01902, EC 2.7.1.5). Catalysed by rhamnulokinase: HW560_22645, HW560_25730.
  L-Xylulose 1-phosphate <=> Glycerone phosphate + Glycolaldehyde (R01785, EC 4.1.2.19). Catalysed by rhamnulose-1-phosphate aldolase: rhaD (HW560_31675).
  D-Xylonate <=> 2-Dehydro-3-deoxy-D-xylonate. D-Xylonate <=> 2-Dehydro-3-deoxy-D-xylonate + H2O (R02429, EC 4.2.1.82). Catalysed by xylonate dehydratase: HW560_32985.
  2-Dehydro-3-deoxy-D-xylonate => 2,5-Dioxopentanoate. 2-Dehydro-3-deoxy-D-xylonate <=> 2,5-Dioxopentanoate + H2O (R09186, EC 4.2.1.141). Catalysed by 2-dehydro-3-deoxy-D-arabinonate dehydratase: HW560_32995.
  2,5-Dioxopentanoate => 2-Oxoglutarate. 2,5-Dioxopentanoate + NAD+ + H2O <=> 2-Oxoglutarate + NADH + H+ (R11768, EC 1.2.1.-). Catalysed by alpha-ketoglutaric semialdehyde dehydrogenase: HW560_32990.
  D-Xylose <=> D-Xylulose (R01432, EC 5.3.1.5). Catalysed by xylose isomerase: xylA (HW560_10265).
  Pectate => 4-(4-Deoxy-alpha-D-gluc-4-enuronosyl)-D-galacturonate. Pectate <=> 4-(4-Deoxy-alpha-D-gluc-4-enuronosyl)-D-galacturonate + Pectate (R02361, EC 4.2.2.2). Catalysed by pectate lyase: HW560_06975; pectate lyase C: HW560_00695.
  5-Dehydro-4-deoxy-D-glucuronate <=> (4S)-4,6-Dihydroxy-2,5-dioxohexanoate (R04383, EC 5.3.1.17). Catalysed by 4-deoxy-L-threo-5-hexosulose-uronate ketol-isomerase: kduI (HW560_10205).
  2-Dehydro-3-deoxy-D-gluconate <=> (4S)-4,6-Dihydroxy-2,5-dioxohexanoate. 2-Dehydro-3-deoxy-D-gluconate + NAD+ <=> (4S)-4,6-Dihydroxy-2,5-dioxohexanoate + NADH + H+ (R01542, EC 1.1.1.127). Catalysed by 2-dehydro-3-deoxy-D-gluconate 5-dehydrogenase: kduD (HW560_10215).
  D-Ribulose 5-phosphate <=> D-Xylulose 5-phosphate (R01529, EC 5.1.3.1). Catalysed by ribulose-phosphate 3-epimerase: HW560_16285.
  D-Arabinose <=> D-Ribulose (R01577, EC 5.3.1.3). Catalysed by L-fucose/D-arabinose isomerase: HW560_22650.
  D-Ribulose 1-phosphate <=> Glycerone phosphate + Glycolaldehyde (R12696, EC 4.1.2.17). Catalysed by L-fuculose-phosphate aldolase: HW560_22640.
  L-Arabinose <=> L-Ribulose (R01761, EC 5.3.1.4). Catalysed by L-arabinose isomerase: araA (HW560_05925).
  L-Ribulose 5-phosphate <=> D-Xylulose 5-phosphate (R05850, EC 5.1.3.4). Catalysed by L-ribulose-5-phosphate 4-epimerase: HW560_05920.

Name of this pathway: Pentose and glucuronate interconversions - Paenibacillus sp. E222
KEGG pathway pezz00040
Class: Metabolism > Carbohydrate metabolism

## Modules complete in this genome
  Galacturonate degradation, bacteria, galacturonate => pyruvate + glyceraldehyde-3P (M00631)
